One subsystem of EMBL GEMs Clostridium dakarense FF1, a genome-scale metabolic model of Clostridium dakarense FF1: 10 reactions and 17 genes.
The model file names no subsystems; reactions are grouped by the subsystem or pathway that their identifiers have in BiGG, VMH, KEGG or MetaCyc, so a group may be only a fragment of its pathway.

reaction | equation | compartment | EC | gene rule | PMID
Acetate kinase | Acetate + ATP <-> Acetyl phosphate + ADP | cytosol | 2.7.2.15 | WP_042271807.1 | -
Phosphotransacetylase | Acetyl-CoA + Phosphate <-> Acetyl phosphate + Coenzyme A | cytosol | 2.3.1.8 | WP_042277549.1 | -
Lactate racemase | L-Lactate <-> D-Lactate | cytosol | 5.1.2.1 | WP_042272641.1 | -
Sodium transport out via ABC system | ATP [cytosol] + H2O [cytosol] + Sodium [cytosol] -> ADP [cytosol] + H+ [cytosol] + Phosphate [cytosol] + Sodium [extracellular space] | several | 3.6.3.15, 3.6.3.7 | WP_042272198.1 and WP_042275005.1 | -
Oxaloacetate decarboxylase | H+ + Oxaloacetate -> CO2 + Pyruvate | cytosol | 4.1.1.3 | WP_042274774.1 or (WP_042273770.1 and WP_042275017.1) | -
Pyruvate formate lyase | Coenzyme A + Pyruvate -> Acetyl-CoA + Formate | cytosol | 2.3.1.54 | WP_042276880.1 or (WP_042273922.1 and WP_052356676.1) or (WP_042276880.1 and WP_042276883.1) | -
Acetaldehyde dehydrogenase (acetylating) | Acetaldehyde + Coenzyme A + Nicotinamide adenine dinucleotide <-> Acetyl-CoA + H+ + Nicotinamide adenine dinucleotide - reduced | cytosol | 1.2.1.10 | WP_042274247.1 or WP_042277174.1 or WP_052356672.1 or WP_052356718.1 | -
Acetaldehyde dehydrogenase | Acetyl-CoA + 2 H+ + 2 Nicotinamide adenine dinucleotide - reduced -> Coenzyme A + Ethanol + 2 Nicotinamide adenine dinucleotide | cytosol | - | WP_042274247.1 | -
Alcohol dehydrogenase (ethanol) | Ethanol + Nicotinamide adenine dinucleotide <-> Acetaldehyde + H+ + Nicotinamide adenine dinucleotide - reduced | cytosol | 1.1.1.71 | WP_042273938.1 or WP_052356672.1 | -
Alcohol dehydrogenase  reverse rxn  acetaldehyde   ethanol | Acetaldehyde + H+ + Nicotinamide adenine dinucleotide - reduced -> Ethanol + Nicotinamide adenine dinucleotide | cytosol | 1.1.1.71 | WP_042274247.1 | -

Subsystem: Pyruvate metabolism